Peptidoglycan biosynthesis - Streptococcus dysgalactiae subsp. equisimilis GGS_124
KEGG pathway sds00550
Organism: Streptococcus dysgalactiae subsp. equisimilis GGS_124 (Prokaryotes > Bacteria > Bacilli > Streptococcus)
Derived from the reference map by orthology, which does not show that the pathway is active here.
Class: Metabolism > Glycan biosynthesis and metabolism

Reactions:
  UDP-N-acetyl-alpha-D-glucosamine => UDP-N-acetyl-3-(1-carboxyvinyl)-D-glucosamine. Phosphoenolpyruvate + UDP-N-acetyl-alpha-D-glucosamine <=> UDP-N-acetyl-3-(1-carboxyvinyl)-D-glucosamine + Orthophosphate (R00660, EC 2.5.1.7). Catalysed by UDP-N-acetylglucosamine 1-carboxyvinyltransferase: murA (SDEG_0731), murZ (SDEG_1370).
  UDP-N-acetyl-3-(1-carboxyvinyl)-D-glucosamine => UDP-N-acetylmuramate. UDP-N-acetylmuramate + NAD+ <=> UDP-N-acetyl-3-(1-carboxyvinyl)-D-glucosamine + NADH + H+ (R03191, EC 1.3.1.98). Catalysed by UDP-N-acetylmuramate dehydrogenase: murB (SDEG_0865).
  UDP-N-acetylmuramate => UDP-N-acetylmuramoyl-L-alanine. ATP + UDP-N-acetylmuramate + L-Alanine <=> ADP + Orthophosphate + UDP-N-acetylmuramoyl-L-alanine (R03193, EC 6.3.2.8). Catalysed by UDP-N-acetylmuramate--alanine ligase: murC (SDEG_0403).
  UDP-N-acetylmuramoyl-L-alanine => UDP-N-acetylmuramoyl-L-alanyl-D-glutamate. ATP + UDP-N-acetylmuramoyl-L-alanine + D-Glutamate <=> ADP + Orthophosphate + UDP-N-acetylmuramoyl-L-alanyl-D-glutamate (R02783, EC 6.3.2.9). Catalysed by UDP-N-acetylmuramoylalanine--D-glutamate ligase: murD (SDEG_1510).
  UDP-N-acetylmuramoyl-L-alanyl-D-glutamate => UDP-N-acetylmuramoyl-L-alanyl-gamma-D-glutamyl-L-lysine. ATP + UDP-N-acetylmuramoyl-L-alanyl-D-glutamate + L-Lysine <=> ADP + Orthophosphate + UDP-N-acetylmuramoyl-L-alanyl-gamma-D-glutamyl-L-lysine (R02786, EC 6.3.2.7). Catalysed by UDP-N-acetylmuramoyl-L-alanyl-D-glutamate-L-lysine ligase: murE (SDEG_0435).
  UDP-N-acetylmuramoyl-L-alanyl-gamma-D-glutamyl-L-lysine + D-Alanyl-D-alanine => UDPMurNAc(oyl-L-Ala-D-gamma-Glu-L-Lys-D-Ala-D-Ala). ATP + UDP-N-acetylmuramoyl-L-alanyl-gamma-D-glutamyl-L-lysine + D-Alanyl-D-alanine <=> ADP + Orthophosphate + UDPMurNAc(oyl-L-Ala-D-gamma-Glu-L-Lys-D-Ala-D-Ala) (R04573, EC 6.3.2.10). Catalysed by UDP-N-acetylmuramoyl-tripeptide--D-alanyl-D-alanine ligase: murF (SDEG_1462).
  UDPMurNAc(oyl-L-Ala-D-gamma-Glu-L-Lys-D-Ala-D-Ala) + di-trans,poly-cis-Undecaprenyl phosphate => MurAc(oyl-L-Ala-D-gamma-Glu-L-Lys-D-Ala-D-Ala)-diphospho-undecaprenol. UDPMurNAc(oyl-L-Ala-D-gamma-Glu-L-Lys-D-Ala-D-Ala) + di-trans,poly-cis-Undecaprenyl phosphate <=> UMP + MurAc(oyl-L-Ala-D-gamma-Glu-L-Lys-D-Ala-D-Ala)-diphospho-undecaprenol (R05629, EC 2.7.8.13). Catalysed by phospho-N-acetylmuramoyl-pentapeptide-transferase: mraY (SDEG_1723).
  MurAc(oyl-L-Ala-D-gamma-Glu-L-Lys-D-Ala-D-Ala)-diphospho-undecaprenol => Undecaprenyl-diphospho-N-acetylmuramoyl-(N-acetylglucosamine)-L-alanyl-gamma-D-glutamyl-L-lysyl-D-alanyl-D-alanine. MurAc(oyl-L-Ala-D-gamma-Glu-L-Lys-D-Ala-D-Ala)-diphospho-undecaprenol + UDP-N-acetyl-alpha-D-glucosamine <=> Undecaprenyl-diphospho-N-acetylmuramoyl-(N-acetylglucosamine)-L-alanyl-gamma-D-glutamyl-L-lysyl-D-alanyl-D-alanine + UDP (R05662, EC 2.4.1.227). Catalysed by UDP-N-acetylglucosamine--N-acetylmuramyl-(pentapeptide) pyrophosphoryl-undecaprenol N-acetylglucosamine transferase: murG (SDEG_1509).
  Undecaprenyl-diphospho-N-acetylmuramoyl-(N-acetylglucosamine)-L-alanyl-gamma-D-glutamyl-L-lysyl-D-alanyl-D-alanine => Undecaprenyl-diphospho-N-acetylmuramoyl-(N-acetylglucosamine)-L-alanyl-D-isoglutaminyl-L-lysyl-D-alanyl-D-alanine. ATP + Undecaprenyl-diphospho-N-acetylmuramoyl-(N-acetylglucosamine)-L-alanyl-gamma-D-glutamyl-L-lysyl-D-alanyl-D-alanine + Ammonia <=> ADP + Orthophosphate + Undecaprenyl-diphospho-N-acetylmuramoyl-(N-acetylglucosamine)-L-alanyl-D-isoglutaminyl-L-lysyl-D-alanyl-D-alanine (R05030, EC 6.3.5.13). Catalysed by lipid II isoglutaminyl synthase (glutamine-hydrolysing): SDEG_1242; lipid II isoglutaminyl synthase (glutamine-hydrolysing): SDEG_1241.
  Undecaprenyl-diphospho-N-acetylmuramoyl-(N-acetylglucosamine)-L-alanyl-gamma-D-glutamyl-L-lysyl-D-alanyl-D-alanine => Undecaprenyl-diphospho-N-acetylmuramoyl-(N-acetylglucosamine)-L-alanyl-gamma-D-glutamyl-L-lysyl-(L-alanyl)-D-alanyl-D-alanine. L-Alanyl-tRNA + Undecaprenyl-diphospho-N-acetylmuramoyl-(N-acetylglucosamine)-L-alanyl-gamma-D-glutamyl-L-lysyl-D-alanyl-D-alanine <=> tRNA(Ala) + Undecaprenyl-diphospho-N-acetylmuramoyl-(N-acetylglucosamine)-L-alanyl-gamma-D-glutamyl-L-lysyl-(L-alanyl)-D-alanyl-D-alanine (R08779, EC 2.3.2.10). Catalysed by serine/alanine adding enzyme: murM (SDEG_0637), SDEG_0947.
  Undecaprenyl-diphospho-N-acetylmuramoyl-(N-acetylglucosamine)-L-alanyl-gamma-D-glutamyl-L-lysyl-(L-alanyl)-D-alanyl-D-alanine => Undecaprenyl-diphospho-N-acetylmuramoyl-(N-acetylglucosamine)-L-alanyl-gamma-D-glutamyl-L-lysyl-(L-alanyl-L-alanyl)-D-alanyl-D-alanine. L-Alanyl-tRNA + Undecaprenyl-diphospho-N-acetylmuramoyl-(N-acetylglucosamine)-L-alanyl-gamma-D-glutamyl-L-lysyl-(L-alanyl)-D-alanyl-D-alanine <=> tRNA(Ala) + Undecaprenyl-diphospho-N-acetylmuramoyl-(N-acetylglucosamine)-L-alanyl-gamma-D-glutamyl-L-lysyl-(L-alanyl-L-alanyl)-D-alanyl-D-alanine (R08780, EC 2.3.2.-). Catalysed by alanine adding enzyme: SDEG_0636.
  UDP-N-acetylmuramoyl-L-alanyl-gamma-D-glutamyl-meso-2,6-diaminopimelate + D-Alanyl-D-alanine => UDP-N-acetylmuramoyl-L-alanyl-D-glutamyl-6-carboxy-L-lysyl-D-alanyl-D-alanine. ATP + UDP-N-acetylmuramoyl-L-alanyl-gamma-D-glutamyl-meso-2,6-diaminopimelate + D-Alanyl-D-alanine <=> ADP + Orthophosphate + UDP-N-acetylmuramoyl-L-alanyl-D-glutamyl-6-carboxy-L-lysyl-D-alanyl-D-alanine (R04617, EC 6.3.2.10). Catalysed by UDP-N-acetylmuramoyl-tripeptide--D-alanyl-D-alanine ligase: murF.
  UDP-N-acetylmuramoyl-L-alanyl-D-glutamyl-6-carboxy-L-lysyl-D-alanyl-D-alanine + di-trans,poly-cis-Undecaprenyl phosphate => Undecaprenyl-diphospho-N-acetylmuramoyl-L-alanyl-D-glutamyl-meso-2,6-diaminopimeloyl-D-alanyl-D-alanine. UDP-N-acetylmuramoyl-L-alanyl-D-glutamyl-6-carboxy-L-lysyl-D-alanyl-D-alanine + di-trans,poly-cis-Undecaprenyl phosphate <=> UMP + Undecaprenyl-diphospho-N-acetylmuramoyl-L-alanyl-D-glutamyl-meso-2,6-diaminopimeloyl-D-alanyl-D-alanine (R05630, EC 2.7.8.13). Catalysed by phospho-N-acetylmuramoyl-pentapeptide-transferase: mraY.
  Undecaprenyl-diphospho-N-acetylmuramoyl-L-alanyl-D-glutamyl-meso-2,6-diaminopimeloyl-D-alanyl-D-alanine => Undecaprenyl-diphospho-N-acetylmuramoyl-(N-acetylglucosamine)-L-alanyl-D-glutamyl-meso-2,6-diaminopimeloyl-D-alanyl-D-alanine. Undecaprenyl-diphospho-N-acetylmuramoyl-L-alanyl-D-glutamyl-meso-2,6-diaminopimeloyl-D-alanyl-D-alanine + UDP-N-acetyl-alpha-D-glucosamine <=> Undecaprenyl-diphospho-N-acetylmuramoyl-(N-acetylglucosamine)-L-alanyl-D-glutamyl-meso-2,6-diaminopimeloyl-D-alanyl-D-alanine + UDP (R05032, EC 2.4.1.227). Catalysed by UDP-N-acetylglucosamine--N-acetylmuramyl-(pentapeptide) pyrophosphoryl-undecaprenol N-acetylglucosamine transferase: murG.
  UDP-N-acetyl-3-(1-carboxyvinyl)-D-glucosamine => UDP-N-acetylmuramate. UDP-N-acetylmuramate + NADP+ <=> UDP-N-acetyl-3-(1-carboxyvinyl)-D-glucosamine + NADPH + H+ (R03192, EC 1.3.1.98). Catalysed by UDP-N-acetylmuramate dehydrogenase: murB.
  D-Alanine <=> D-Alanyl-D-alanine. ATP + 2 D-Alanine <=> ADP + Orthophosphate + D-Alanyl-D-alanine (R01150, EC 6.3.2.4). Catalysed by D-alanine-D-alanine ligase: ddl (SDEG_1463).
  di-trans,poly-cis-Undecaprenol => di-trans,poly-cis-Undecaprenyl phosphate. ATP + di-trans,poly-cis-Undecaprenol <=> ADP + di-trans,poly-cis-Undecaprenyl phosphate (R05626, EC 2.7.1.66). Catalysed by undecaprenol kinase: dgk (SDEG_0507).
  trans,trans-Farnesyl diphosphate => di-trans,poly-cis-Undecaprenyl diphosphate. trans,trans-Farnesyl diphosphate + 8 Isopentenyl diphosphate <=> di-trans,poly-cis-Undecaprenyl diphosphate + 8 Diphosphate (R06447, EC 2.5.1.31). Catalysed by undecaprenyl diphosphate synthase: SDEG_0241.
  di-trans,poly-cis-Undecaprenyl diphosphate => di-trans,poly-cis-Undecaprenyl phosphate. di-trans,poly-cis-Undecaprenyl diphosphate + H2O <=> di-trans,poly-cis-Undecaprenyl phosphate + Orthophosphate (R05627, EC 3.6.1.27). Catalysed by undecaprenyl-diphosphatase: bacA (SDEG_0346).

Other genes on the map:
  pbp1A (SDEG_1711): multimodular transpeptidase-transglycosylase [K05366; EC 2.4.99.28, 3.4.16.4]
  pbp2 (SDEG_2033): putative penicillin-binding protein 2a [K12555; EC 2.4.99.28, 3.4.16.4]
  ftsW (SDEG_0622): cell division protein [K03588; EC 2.4.99.28]
  ftsW (SDEG_0698): cell division protein FtsW [K05837; EC 2.4.99.28]
  dacA (SDEG_0355): putative D-alanyl-D-alanine carboxypeptidase [K07258; EC 3.4.16.4]
  SDEG_0856: carboxypeptidase, penicillin-binding protein [K07258; EC 3.4.16.4]
  SDEG_1832: putative D,D-carboxypeptidase [K07260; EC 3.4.17.14]
  SDEG_0130: multimodular transpeptidase-transglycosylase [K03693]
  ftsI (SDEG_1465): cell division protein [K00687]
  ftsI (SDEG_1724): division specific D,D-transpeptidase [K12556]
